One subsystem of KBase model GCF_000013325.1, a genome-scale metabolic model of Novosphingobium aromaticivorans DSM 12444: 7 reactions and 5 genes.
The model file names no subsystems; reactions are grouped by the subsystem or pathway that their identifiers have in BiGG, VMH, KEGG or MetaCyc, so a group may be only a fragment of its pathway.

reaction | equation | compartment | EC | gene rule | PMID
LL-2,6-Diaminoheptanedioate 2-epimerase | LL-2,6-Diaminopimelate <=> meso-2,6-Diaminopimelate | cytosol | 5.1.1.7 | SARO_RS07030 | -
UDP-N-acetylmuramoyl-L-alanyl-D-glutamate:(L)-meso-2,6-diaminoheptanedioate gamma-ligase (ADP-forming) | ATP + meso-2,6-Diaminopimelate + UDP-N-acetylmuramoyl-L-alanyl-D-glutamate => ADP + Phosphate + H+ + UDP-N-acetylmuramoyl-L-alanyl-D-gamma-glutamyl-meso-2-6-diaminopimelate | cytosol | 6.3.2.13 | SARO_RS05625 | -
UDP-N-acetylmuramoyl-L-alanyl-D-glutamyl-meso-2,6-diaminoheptanedioate:D-alanyl-D-alanine ligase(ADP-forming) | ATP + Ala-Ala + UDP-N-acetylmuramoyl-L-alanyl-D-gamma-glutamyl-meso-2-6-diaminopimelate => ADP + Phosphate + H+ + UDP-N-acetylmuramoyl-L-alanyl-D-glutamyl-6-carboxy-L-lysyl-D-alanyl- D-alanine | cytosol | 6.3.2.10, 6.3.2.15 | - | -
meso-2,6-diaminoheptanedioate carboxy-lyase (L-lysine-forming) | H+ + meso-2,6-Diaminopimelate => CO2 + L-Lysine | cytosol | 4.1.1.20 | SARO_RS11760 and SARO_RS13580 | -
rxn03012 | L-2-Amino-6-oxopimelate => H2O + H+ + tetrahydrodipicolinate | cytosol | 3.5.99.- | - | -
Succinyl-CoA:2,3,4,5-tetrahydropyridine-2,6-dicarboxylate N-succinyltransferase | CoA + N-Succinyl-L-2-amino-6-oxopimelate => H2O + Succinyl-CoA + tetrahydrodipicolinate | cytosol | 2.3.1.117 | SARO_RS09185 | -
2,3,4,5-Tetrahydrodipicolinate:NADP+ oxidoreductase | NADPH + H+ + Dihydrodipicolinate => NADP + tetrahydrodipicolinate | cytosol | 1.3.1.26 | - | -

Subsystem: Lysine biosynthesis